Pyrimidine catabolism in Shigella sonnei 3233 85
Subsystem of AGORA2 Shigella sonnei 3233 85, a genome-scale metabolic model of Shigella sonnei 3233 85, version 2.01. It holds 10 reactions and 6 genes.

- dUTP + H2O -> dUMP + H+ + Diphosphate in the cytosol. DUTP Diphosphatase (EC 3.6.1.-, 3.6.1.23, 3.6.1.9), encoded by BD79_RS03985. Rhea 10251; KEGG R02100; MetaNetX MNXR97822.
- dUMP + H2O -> Deoxyuridine + phosphate in the cytosol. 5-Nucleotidase (dUMP) (EC 3.1.3.5, 3.1.3.89), encoded by BD79_RS19890 or BD79_RS08200. Rhea 29358; KEGG R02102; MetaNetX MNXR102028.
- H2O + UMP -> phosphate + Uridine in the cytosol. 5-Nucleotidase (UMP) (EC 3.1.3.5), encoded by BD79_RS19890. Rhea 29362; KEGG R00963; MetaNetX MNXR102032.
- phosphate + Uridine <-> alpha-D-Ribose 1-phosphate + uracil in the cytosol. Pyrimidine-Nucleoside Phosphorylase (Uracil) (EC 2.4.2.2, 2.4.2.3), encoded by BD79_RS02880. Rhea 24391; KEGG R01876; MetaNetX MNXR103377.
- dCMP + H2O -> Deoxycytidine + phosphate in the cytosol. 5-Nucleotidase (dCMP) (EC 3.1.3.5, 3.1.3.89), encoded by BD79_RS19890. Rhea 29366; KEGG R01664; MetaNetX MNXR102033.
- Deoxycytidine + H2O + H+ -> Deoxyuridine + Ammonium in the cytosol. Deoxycytidine Deaminase (EC 3.5.4.5), encoded by BD79_RS11415. Rhea 13436; KEGG R02485; MetaNetX MNXR97207.
- CMP + H2O -> Cytidine + phosphate in the cytosol. 5-Nucleotidase (CMP) (EC 3.1.3.5, 3.1.3.91), encoded by BD79_RS19890. Rhea 29370; KEGG R00511; MetaNetX MNXR102034.
- Cytidine + H2O + H+ -> Ammonium + Uridine in the cytosol. Cytidine Deaminase (EC 3.5.4.5), encoded by BD79_RS11415. Rhea 16072; KEGG R01878; MetaNetX MNXR97039.
- dTMP + H2O -> phosphate + Thymidine in the cytosol. 5-Nucleotidase (dTMP) (EC 3.1.3.35, 3.1.3.5, 3.1.3.89), encoded by BD79_RS19890. Rhea 11083; KEGG R01569; MetaNetX MNXR102035.
- phosphate + Thymidine <-> 2-Deoxy-D-ribose 1-phosphate + Thymine in the cytosol. Thymidine Phosphorylase (EC 2.4.2.2, 2.4.2.4), encoded by BD79_RS00250. KEGG R01570; MetaNetX MNXR104887.

Genes: BD79_RS11415, BD79_RS03985, BD79_RS19890, BD79_RS08200, BD79_RS02880, BD79_RS00250